One subsystem of 267671.5 (emmamglass/PATHGENN), a genome-scale metabolic model of Leptospira interrogans serovar Copenhageni str. Fiocruz L1-130: 8 reactions and 8 genes.
The model file names no subsystems; reactions are grouped by the subsystem or pathway that their identifiers have in BiGG, VMH, KEGG or MetaCyc, so a group may be only a fragment of its pathway.
Identifiers like bbd:Belba_1407 are KEGG genes, often of other species, which seem to stand in for this genome's matching genes.

1. Coenzyme B:coenzyme M:methanophenazine oxidoreductase, EC 1.8.98.1
   CoM-S-S-CoB + Dihydromethanophenazine <-> HTP + Methanophenazine + CoM  (cytosol)
   Genes: bbd:Belba_1407

2. Formate dehydrogenase (NADP+), EC 1.17.1.10, 1.2.1.43
   NADP + Formate -> NADPH + CO2  (cytosol)
   Genes: dao:Desac_2111

3. 5,10-methylenetetrahydromethanopterin:glycine hydroxymethyltransferase, EC 2.1.2.-, 2.1.2.1
   H4MPT + L-Serine <-> 5,10-Methylenetetrahydromethanopterin + H2O + Glycine  (cytosol)
   Genes: lil:LA_1409

4. Fructose-Bisphosphate Aldolase, Putative, EC 4.1.2.13
   Glycerone-phosphate + Glyceraldehyde3-phosphate <-> D-fructose-1,6-bisphosphate  (cytosol)
   Genes: lil:LA_1532

5. Fructose-1,6-Bisphosphatase, Putative / D-Fructose-1,6-Bisphosphate 1-Phosphohydrolase, Putative / Fbpase, Putative, EC 3.1.3.11
   D-fructose-1,6-bisphosphate + H2O <-> D-fructose-6-phosphate + Phosphate  (cytosol)
   Genes: lil:LA_2226

6. Phosphofructokinase, EC 2.7.1.11
   ATP + D-fructose-6-phosphate <-> ADP + H+ + D-fructose-1,6-bisphosphate  (cytosol)
   Genes: lil:LB_111

7. Methylamine:L-glutamate N-methyltransferase, EC 2.1.1.21
   L-Glutamate + Methanamine <-> N-Methyl-L-glutamate + NH3  (cytosol)
   Genes: thap:FNC98_11570

8. carbon-monoxide,water:ferredoxin oxidoreductase, EC 1.2.7.4
   CO2 + 3 H+ + Reducedferredoxin <-> CO + H2O + Oxidizedferredoxin  (cytosol)
   Genes: tsl:A3L11_05140

Genes: bbd:Belba_1407, lil:LA_2226, lil:LB_111, dao:Desac_2111, lil:LA_1409, lil:LA_1532, thap:FNC98_11570, tsl:A3L11_05140

Subsystem: Methane metabolism